# Cardiolipin Biosynthesis CL(22:5(4Z,7Z,10Z,13Z,16Z)/22:6(4Z,7Z,10Z,13Z,16Z,19Z)/18:2(9Z,12Z)/20:5(5Z,8Z,11Z,14Z,17Z)) (SMP0344424)

Organism: Mus musculus
Category: Metabolite Pathway / Metabolic

## Description
Cardiolipin (CL) is an important component of the inner mitochondrial membrane where it constitutes about 20% of the total lipid composition. It is essential for the optimal function of numerous enzymes that are involved in mitochondrial energy metabolism (Wikipedia). Cardiolipin biosynthesis occurs mainly in the mitochondria, but there also exists an alternative synthesis route for CDP-diacylglycerol that takes place in the endoplasmic reticulum. This second route may supplement this pathway. All membrane-localized enzymes are coloured dark green in the image. First, dihydroxyacetone phosphate (or glycerone phosphate) from glycolysis is used by the cytosolic enzyme glycerol-3-phosphate dehydrogenase [NAD(+)] to synthesize sn-glycerol 3-phosphate. Second, the mitochondrial outer membrane enzyme glycerol-3-phosphate acyltransferase esterifies an acyl-group to the sn-1 position of sn-glycerol 3-phosphate to form 1-acyl-sn-glycerol 3-phosphate (lysophosphatidic acid or LPA). Third, the enzyme 1-acyl-sn-glycerol-3-phosphate acyltransferase converts LPA into phosphatidic acid (PA or 1,2-diacyl-sn-glycerol 3-phosphate) by esterifying an acyl-group to the sn-2 position of the glycerol backbone. PA is then transferred to the inner mitochondrial membrane to continue cardiolipin synthesis. Fourth, magnesium-dependent phosphatidate cytidylyltransferase catalyzes the conversion of PA into CDP-diacylglycerol. Fifth, CDP-diacylglycerol--glycerol-3-phosphate 3-phosphatidyltransferase synthesizes phosphatidylglycerophosphate (PGP). Sixth, phosphatidylglycerophosphatase and protein-tyrosine phosphatase dephosphorylates PGP to form phosphatidylglycerol (PG). Last, cardiolipin synthase catalyzes the synthesis of cardiolipin by transferring a phosphatidyl group from a second CDP-diacylglycerol to PG. It requires a divalent metal cation cofactor.

## Proteins
Glycerol-3-phosphate dehydrogenase [NAD(+)], cytoplasmic (Gpd1, P13707); Glycerol-3-phosphate dehydrogenase [NAD(+)], cytoplasmic (Gpd1, Q5DTS5); 1-Acyl-sn-glycerol-3-phosphate acyltransferase epsilon (Agpat5, Q9D1E8); 1-acyl-sn-glycerol-3-phosphate acyltransferase epsilon (Agpat5, Q8CGN6); Phosphatidate cytidylyltransferase 2 (Cds2, Q99L43); Phosphatidate cytidylyltransferase 2 (Cds2, Q6NSU1); CDP-diacylglycerol--glycerol-3-phosphate 3-phosphatidyltransferase, mitochondrial (Pgs1, Q8BHF7); CDP-diacylglycerol--glycerol-3-phosphate 3-phosphatidyltransferase, mitochondrial (Pgs1, Q8R4R7); Phosphatidylglycerophosphatase and protein-tyrosine phosphatase 1 (Ptpmt1, Q66GT5); Phosphatidylglycerophosphatase and protein-tyrosine phosphatase 1 (Ptpmt1, Q9D622); Glycerol-3-phosphate acyltransferase; Cardiolipin synthase

## Genes in the diagram
Gpam, Crls1

## Metabolites
CDP-DG(18:2(9Z,12Z)/20:5(5Z,8Z,11Z,14Z,17Z)); CDP-DG(22:5(4Z,7Z,10Z,13Z,16Z)/22:6(4Z,7Z,10Z,13Z,16Z,19Z)); Coenzyme A; Cytidine monophosphate; Cytidine triphosphate; Dihydroxyacetone phosphate; Docosahexaenoyl-CoA; Glycerol 3-phosphate; Hydrogen Ion; LysoPA(22:5(4Z,7Z,10Z,13Z,16Z)/0:0); NAD; NADH; Osbondoyl-CoA; PA(22:5(4Z,7Z,10Z,13Z,16Z)/22:6(4Z,7Z,10Z,13Z,16Z,19Z)); PG(16:0/16:0); PGP(22:5(4Z,7Z,10Z,13Z,16Z)/22:6(4Z,7Z,10Z,13Z,16Z,19Z)); Phosphate; Pyrophosphate; Water

## Reactions among these elements
1. Dihydroxyacetone phosphate + NADH => Glycerol 3-phosphate + NAD; enzyme: Glycerol-3-phosphate dehydrogenase [NAD(+)], cytoplasmic (Gpd1)
2. Osbondoyl-CoA + Glycerol 3-phosphate => Coenzyme A + LysoPA(22:5(4Z,7Z,10Z,13Z,16Z)/0:0); enzyme: Glycerol-3-phosphate acyltransferase (Gpam)
3. LysoPA(22:5(4Z,7Z,10Z,13Z,16Z)/0:0) + Docosahexaenoyl-CoA => PA(22:5(4Z,7Z,10Z,13Z,16Z)/22:6(4Z,7Z,10Z,13Z,16Z,19Z)) + Coenzyme A; enzyme: 1-Acyl-sn-glycerol-3-phosphate acyltransferase epsilon (Agpat5)
4. Cytidine triphosphate + PA(22:5(4Z,7Z,10Z,13Z,16Z)/22:6(4Z,7Z,10Z,13Z,16Z,19Z)) => Pyrophosphate + CDP-DG(22:5(4Z,7Z,10Z,13Z,16Z)/22:6(4Z,7Z,10Z,13Z,16Z,19Z)); enzyme: Phosphatidate cytidylyltransferase 2 (Cds2)
5. CDP-DG(22:5(4Z,7Z,10Z,13Z,16Z)/22:6(4Z,7Z,10Z,13Z,16Z,19Z)) + Glycerol 3-phosphate => PGP(22:5(4Z,7Z,10Z,13Z,16Z)/22:6(4Z,7Z,10Z,13Z,16Z,19Z)) + Cytidine monophosphate; enzyme: CDP-diacylglycerol--glycerol-3-phosphate 3-phosphatidyltransferase, mitochondrial (Pgs1)

## References
PMID 3027100, PMID 3755721, PMID 3015943, PMID 1721057, PMID 16682971, PMID 16141072